KBase model GCF_000021985.1: Arginine and proline metabolism
Organism: Thioalkalivibrio sulfidiphilus HL-EbGr7
17 reactions and 14 genes.
The model file names no subsystems; reactions are grouped by the subsystem or pathway that their identifiers have in BiGG, VMH, KEGG or MetaCyc, so a group may be only a fragment of its pathway.

reaction | equation | compartment | EC | gene rule | PMID
N2-Acetyl-L-ornithine:2-oxoglutarate aminotransferase | 2-Oxoglutarate + N-Acetylornithine <=> L-Glutamate + 2-Acetamido-5-oxopentanoate | cytosol | 2.6.1.11 | TGR7_RS12380 | -
ATP:L-glutamate 5-phosphotransferase | ATP + L-Glutamate <=> ADP + L-Glutamyl 5-phosphate | cytosol | 2.7.2.11 | TGR7_RS16100 | -
L-glutamate-5-semialdehyde:NADP+ 5-oxidoreductase (phosphorylating) | NADPH + H+ + L-Glutamyl 5-phosphate => NADP + Phosphate + L-Glutamate5-semialdehyde | cytosol | 1.2.1.41 | TGR7_RS11395 | -
L-glutamate 5-semialdehyde dehydratase (spontaneous) | L-Glutamate5-semialdehyde => H2O + H+ + 1-Pyrroline-5-carboxylate | cytosol | - | - | -
L-Proline:NADP+ 5-oxidoreductase | NADP + L-Proline <=> NADPH + 2 H+ + 1-Pyrroline-5-carboxylate | cytosol | 1.5.1.2 | TGR7_RS14650 | -
L-Proline:NAD+ 5-oxidoreductase | NAD + L-Proline <=> NADH + 2 H+ + 1-Pyrroline-5-carboxylate | cytosol | 1.5.1.2 | TGR7_RS14650 | -
Acetyl-CoA:L-glutamate N-acetyltransferase | Acetyl-CoA + L-Glutamate => CoA + H+ + N-Acetyl-L-glutamate | cytosol | 2.3.1.1 | TGR7_RS03860 and TGR7_RS02840 | -
N2-Acetyl-L-ornithine:L-glutamate N-acetyltransferase | L-Glutamate + N-Acetylornithine <=> Ornithine + N-Acetyl-L-glutamate | cytosol | 2.3.1.35 | TGR7_RS03860 | -
N2-Acetyl-L-ornithine amidohydrolase | H2O + N-Acetylornithine <=> Acetate + Ornithine | cytosol | 3.5.1.14, 3.5.1.16 | TGR7_RS02845 | -
Carbamoyl-phosphate:L-ornithine carbamoyltransferase | Ornithine + Carbamoylphosphate => Phosphate + H+ + Citrulline | cytosol | 2.1.3.3 | TGR7_RS12385 | -
L-ornithine carboxy-lyase (putrescine-forming) | Ornithine + H+ => CO2 + Putrescine | cytosol | 4.1.1.17 | - | -
ATP:N-acetyl-L-glutamate 5-phosphotransferase | ATP + N-Acetyl-L-glutamate <=> ADP + n-acetylglutamyl-phosphate | cytosol | 2.7.2.8 | TGR7_RS00515 | -
N-acetyl-L-glutamate-5-semialdehyde:NADP+ 5-oxidoreductase (phosphrylating) | NADPH + H+ + n-acetylglutamyl-phosphate => NADP + Phosphate + 2-Acetamido-5-oxopentanoate | cytosol | 1.2.1.38 | TGR7_RS12115 | -
4-Guanidinobutanamide amidohydrolase | H2O + 4-Guanidinobutanamide => NH3 + 4-Guanidinobutanoate | cytosol | 3.5.1.4 | TGR7_RS15640 | -
L-arginine carboxy-lyase (agmatine-forming) | L-Arginine + H+ => CO2 + Agmatine | cytosol | 4.1.1.19 | TGR7_RS15675 | -
Agmatine iminohydrolase | H2O + Agmatine => NH3 + N-Carbamoylputrescine | cytosol | 3.5.3.12 | TGR7_RS06825 | -
Urea-1-carboxylate amidohydrolase | H2O + 3 H+ + Allophanate => 2 CO2 + 2 NH3 | cytosol | 3.5.1.54 | TGR7_RS15505 | -